One subsystem of L_lactis_NZ9000 (DriesClose/Validation-PaRMMoSaHN), a genome-scale metabolic model of an organism or community that the file does not name: 24 reactions and 1 gene.

reaction | equation | compartment | EC | gene rule | PMID
2,5-dioxopentanoate:NADP+ 5-oxidoreductase | H2O + NADP + 2,5-Dioxopentanoate ⇌ 2 H+ + 2-Oxoglutarate + NADPH | cytosol | 1.2.1.3, 1.1.1.70 | KDHFCO_12640 | -
Acetaldehyde:NAD+ oxidoreductase | H2O + NAD + Acetaldehyde → 2 H+ + NADH + Acetate | cytosol | 1.2.1.3, 1.1.1.70 | KDHFCO_12640 | -
3-aminopropanal:NAD+ oxidoreductase | 2 H+ + NADH + beta-Alanine ⇌ H2O + NAD + 3-Aminopropanal | cytosol | 1.2.1.3, 1.1.1.70 | KDHFCO_12640 | -
D-Glyceraldehyde:NAD+ oxidoreductase | H2O + NAD + D-Glyceraldehyde → 2 H+ + NADH + Glycerate | cytosol | 1.2.1.3, 1.1.1.70 | KDHFCO_12640 | -
4-Aminobutyraldehyde:NAD+ oxidoreductase | H2O + NADP + 4-Aminobutanal → 2 H+ + NADPH + GABA | cytosol | 1.2.1.3, 1.1.1.70 | KDHFCO_12640 | -
4-aminobutanal:NAD+ 1-oxidoreductase | H2O + NAD + 4-Aminobutanal → 2 H+ + NADH + GABA | cytosol | 1.2.1.3, 1.1.1.70 | KDHFCO_12640 | -
Indole-3-acetaldehyde:NAD+ oxidoreductase | H2O + NAD + Indoleacetaldehyde ⇌ 2 H+ + NADH + Indoleacetate | cytosol | 1.2.1.3, 1.1.1.70 | KDHFCO_12640 | -
2-Propyn-1-al:NAD+ oxidoreductase | H2O + NAD + 2-Propyn-1-al ⇌ 2 H+ + NADH + Propynoate | cytosol | 1.2.1.3, 1.1.1.70 | KDHFCO_12640 | -
D-Glucuronolactone:NAD+ oxidoreductase | 2 H2O + NAD + Glucurone → 3 H+ + NADH + D-Glucarate | cytosol | 1.2.1.3, 1.1.1.70 | KDHFCO_12640 | -
4-Trimethylammoniobutanal:NAD+ 1-oxidoreductase | H2O + NAD + 4-Trimethylammoniobutanal ⇌ 2 H+ + NADH + gamma-butyrobetaine | cytosol | 1.2.1.3, 1.1.1.70 | KDHFCO_12640 | -
3,4-Dihydroxyphenylacetaldehyde:NAD+ oxidoreductase | H2O + NAD + Protocatechuatealdehyde ⇌ 2 H+ + NADH + Homoprotocatechuate | cytosol | 1.2.1.3, 1.1.1.70 | KDHFCO_12640 | -
(S)-Methylmalonate semialdehyde:NAD+ oxidoreductase | H2O + NAD + 3-Oxo-2-methylpropanoate ⇌ 2 H+ + NADH + Methylmalonate | cytosol | 1.2.1.3, 1.1.1.70 | KDHFCO_12640 | -
Imidazole acetaldehyde:NAD+ oxidoreductase | H2O + NAD + Imidazole acetaldehyde ⇌ 2 H+ + NADH + 4-Imidazoleacetate | cytosol | 1.2.1.3, 1.1.1.70 | KDHFCO_12640 | -
3alpha,7alpha-Dihydroxy-5beta-cholestan-26-al:NAD+ oxidoreductase | H2O + NAD + 3alpha,7alpha-Dihydroxy-5beta-cholestan-26-al ⇌ 2 H+ + NADH + 3alpha,7alpha-Dihydroxy-5beta-cholestanate | cytosol | 1.2.1.3, 1.1.1.70 | KDHFCO_12640 | -
3,4-Dihydroxymandelaldehyde:NAD+ oxidoreductase | H2O + NAD + 3,4-Dihydroxymandelaldehyde ⇌ 2 H+ + NADH + Dihydroxymandelic acid | cytosol | 1.2.1.3, 1.1.1.70 | KDHFCO_12640 | -
3-Methoxy-4-hydroxyphenylglycolaldehyde:NAD+ oxidoreductase | H2O + NAD + 3-Methoxy-4-hydroxyphenylglycolaldehyde ⇌ 2 H+ + NADH + Vanillylmandelic acid | cytosol | 1.2.1.3, 1.1.1.70 | KDHFCO_12640 | -
5-Hydroxyindoleacetaldehyde:NAD+ oxidoreductase | H2O + NAD + 5-Hydroxyindoleacetaldehyde ⇌ 2 H+ + NADH + 5-Hydroxyindoleacetate | cytosol | 1.2.1.3, 1.1.1.70 | KDHFCO_12640 | -
N4-Acetylaminobutanal:NAD+ oxidoreductase | H2O + NAD + N4-Acetylaminobutanal ⇌ 2 H+ + NADH + 4-Acetamidobutanoate | cytosol | 1.2.1.3, 1.1.1.70 | KDHFCO_12640 | -
Chloroacetaldehyde:NAD+ oxidoreductase | H2O + NAD + 2-Chloroethanal ⇌ 2 H+ + NADH + Chloroacetic acid | cytosol | 1.2.1.3, 1.1.1.70 | KDHFCO_12640 | -
Aldehyde:NAD+ oxidoreductase | H2O + NAD + Perillaldehyde ⇌ 2 H+ + NADH + Perillic acid | cytosol | 1.2.1.3, 1.1.1.70 | KDHFCO_12640 | -
1-octanal dehydrogenase (NAD+) | H2O + NAD + octanal ⇌ 2 H+ + NADH + octanoate | cytosol | 1.2.1.3, 1.1.1.70 | KDHFCO_12640 | -
fatty aldehyde dehydrogenase | H2O + NAD + 1-Octanal ⇌ 2 H+ + NADH + octanoate | cytosol | 1.2.1.3, 1.1.1.70 | KDHFCO_12640 | -
3-Butyn-1-al:NAD+ oxidoreductase | H2O + NAD + 3-Butyn-1-al ⇌ 2 H+ + NADH + 3-Butynoate | cytosol | 1.2.1.3, 1.1.1.70 | KDHFCO_12640 | -
ALDEHYDE DEHYDROGENASE | H2O + NAD + 2-Oxopropanal → 2 H+ + Pyruvate + NADH | cytosol | 1.2.1.3, 1.1.1.70 | KDHFCO_12640 | -

Subsystem: alkane oxidation